One subsystem of AGORA2 Jonquetella anthropi E3 33 E1, a genome-scale metabolic model of Jonquetella anthropi E3 33 E1, version 2.01: 12 reactions and 9 genes.
Reactions are grouped by the subsystem they have in other AGORA2 strains.

1. 4-amino-4-deoxychorismate synthase, EC 2.6.1.85
   chorismate + L-glutamine -> 4-amino-4-deoxychorismate + L-glutamate  (cytoplasm)
   Genes: GCWU000246_RS01885

2. dihydrofolate synthase, EC 6.3.2.12
   ATP + Dihydropteroate + L-glutamate -> ADP + 7,8-Dihydrofolate + H+ + phosphate  (cytoplasm)
   Genes: GCWU000246_RS03940 and GCWU000246_RS03940

3. Folylpolyglutamate Synthetase (10Fthf), EC 6.3.2.17
   10-Formyltetrahydrofolate + ATP + 4 L-glutamate -> 10-formyltetrahydrofolate-[Glu](5) + ADP + 3 H2O + H+ + phosphate  (cytoplasm)
   Genes: GCWU000246_RS03940 and GCWU000246_RS03940

4. TetrahydrofolateL-glutamate gamma-ligase (ADP-forming), EC 6.3.2.17
   ATP + L-glutamate + 5,6,7,8-Tetrahydrofolate -> ADP + H+ + phosphate + Tetrahydrofolyl-[Glu](2)  (cytoplasm)
   Genes: GCWU000246_RS03940 and GCWU000246_RS03940

5. Glutamate formiminotransferase (EC 2.1.2.5) @ Glutamate formyltransferase
   5-Formiminotetrahydrofolate + L-glutamate <-> N-Formimidoyl-L-glutamate + H+ + 5,6,7,8-Tetrahydrofolate  (cytoplasm)
   Genes: GCWU000246_RS04460 or GCWU000246_RS00725

6. Formate-Tetrahydrofolate Ligase, EC 6.3.2.17
   ATP + Formate + 5,6,7,8-Tetrahydrofolate -> 10-Formyltetrahydrofolate + ADP + phosphate  (cytoplasm)
   Genes: GCWU000246_RS00730

7. Methenyltetrahydrofolate Cyclohydrolase, EC 3.5.4.9
   H2O + 5,10-Methenyltetrahydrofolate <-> 10-Formyltetrahydrofolate + H+  (cytoplasm)
   Genes: GCWU000246_RS00730 or (GCWU000246_RS06310 and GCWU000246_RS06310)

8. alkaline phosphatase (Dihydroneopterin), EC 3.1.3.1
   7,8-dihydroneopterin 3-triphosphate(4-) + 3 H2O -> Dihydroneopterin + 2 H+ + 3 phosphate  (cytoplasm)
   Genes: GCWU000246_RS02015

9. tetrahydrofolate NADP oxidoreductase, reversed, EC 1.5.1.3
   Folate + H+ + 2 NADPH -> 2 NADP+ + 5,6,7,8-Tetrahydrofolate  (cytoplasm)

10. Formiminotetrahydrofolate Cyclodeaminase (Ec 4.3.1.4), EC 3.2.1.18
   5-Formiminotetrahydrofolate + 2 H+ <-> 5,10-Methenyltetrahydrofolate + Ammonium  (cytoplasm)
   Genes: GCWU000246_RS02380 or GCWU000246_RS04470

11. Methylenetetrahydrofolate Dehydrogenase (NADP), EC 1.5.1.5
   5,10-Methylenetetrahydrofolate + NADP+ <-> 5,10-Methenyltetrahydrofolate + NADPH  (cytoplasm)
   Genes: GCWU000246_RS06310 and GCWU000246_RS06310

12. methylenetetrahydrofolate reductase NADPH2, EC 1.5.1.20
   5-Methyltetrahydrofolate + NADP+ <-> 2 H+ + 5,10-Methylenetetrahydrofolate + NADPH  (cytoplasm)

Genes: GCWU000246_RS01885, GCWU000246_RS02015, GCWU000246_RS03940, GCWU000246_RS02380, GCWU000246_RS04470, GCWU000246_RS00730, GCWU000246_RS04460, GCWU000246_RS00725, GCWU000246_RS06310

Subsystem: Folate metabolism